Lipopolysaccharide Biosynthesis / Recycling in Nocardia seriolae
Subsystem of KBase model GCF_001865855.1, a genome-scale metabolic model of Nocardia seriolae. It holds 10 reactions.
The model file names no subsystems; reactions are grouped by the subsystem or pathway that their identifiers have in BiGG, VMH, KEGG or MetaCyc, so a group may be only a fragment of its pathway.

reaction | equation | compartment | EC | gene rule | PMID
rxn08708_c0: LPS heptose kinase I (LPS core synthesis) | ATP + heptosyl-heptosyl-kdo2-lipidA -> ADP + 4 H+ + phospho-heptosyl-heptosyl-kdo2-lipidA | cytosol | - | - | -
rxn08712_c0: heptosyltransferase III (LPS core synthesis) | ADP-L-glycero-D-manno-heptose + phospho-heptosyl-heptosyl-kdo2-lipidA -> ADP + heptosyl-phospho-heptosyl-heptosyl-kdo2-lipidA | cytosol | - | - | -
rxn08709_c0: LPS heptose kinase II (LPS core synthesis) | ATP + heptosyl-phospho-heptosyl-heptosyl-kdo2-lipidA -> ADP + H+ + phospho-heptosyl-phospho-heptosyl-heptosyl-kdo2-lipidA | cytosol | - | - | -
rxn08954_c0: 3-deoxy-D-manno-octulosonic acid transferase III (LPS core biosynthesis) | CMP-KDO + phospho-heptosyl-phospho-heptosyl-heptosyl-kdo2-lipidA -> CMP + H+ + kdo-phospho-heptosyl-phospho-heptosyl-heptosyl-kdo2-lipidA | cytosol | - | - | -
rxn09225_c0: rhamnosyltransferase I (LPS core biosynthesis) | 4 H+ + dTDP-rhamnose + kdo-phospho-heptosyl-phospho-heptosyl-heptosyl-kdo2-lipidA -> dTDP + inner core oligosaccharide lipid A | cytosol | - | - | -
rxn08618_c0: glucosyltransferase I (LPS core synthesis) | UDP-glucose + inner core oligosaccharide lipid A -> UDP + 4 H+ + glucosyl-inner core oligosaccharide lipid A | cytosol | - | - | -
rxn08583_c0: galactosyltransferase I (LPS core synthesis) | UDP-glucose + glucosyl-inner core oligosaccharide lipid A -> UDP + galactosyl-glucosyl-inner core oligosaccharide lipid A | cytosol | - | - | -
rxn08619_c0: glucosyltransferase II (LPS core synthesis) | UDP-glucose + galactosyl-glucosyl-inner core oligosaccharide lipid A -> UDP + glucosyl-galactosyl-glucosyl-inner core oligosaccharide lipid A | cytosol | - | - | -
rxn08620_c0: glucosyltransferase III (LPS core synthesis) | UDP-glucose + glucosyl-galactosyl-glucosyl-inner core oligosaccharide lipid A -> UDP + glucosyl-glucosyl-galactosyl-glucosyl-inner core oligosaccharide lipid A | cytosol | - | - | -
rxn08713_c0: heptosyltransferase IV (LPS core synthesis) | ADP-L-glycero-D-manno-heptose + glucosyl-glucosyl-galactosyl-glucosyl-inner core oligosaccharide lipid A -> ADP + core oligosaccharide lipid A | cytosol | - | - | -